filtered-Reactions.tbl (DriesClose/Validation-PaRMMoSaHN): platensimycin biosynthesis
Organism: an organism or community that the file does not name
40 reactions and 4 genes.

1. ATP:L-aspartate 4-phosphotransferase, EC 2.7.2.4
   ATP + L-Aspartate <-> ADP + 4-Phospho-L-aspartate  (cytosol)
   Genes: OCPOBL_13470
   KEGG R00480; MetaNetX MNXR96085

2. L-Aspartate-4-semialdehyde:NADP+ oxidoreductase (phosphorylating), EC 1.2.1.11
   Phosphate + NADP + L-Aspartate4-semialdehyde <-> H+ + NADPH + 4-Phospho-L-aspartate  (cytosol)
   Genes: OCPOBL_04225
   KEGG R02291; MetaNetX MNXR96039

3. Succinyl-CoA:acetyl-CoA C-acyltransferase, EC 2.3.1.9, 2.3.1.16
   CoA + 3-Oxoadipyl-CoA -> Acetyl-CoA + Succinyl-CoA  (cytosol)
   Genes: OCPOBL_18985
   KEGG R00829; MetaNetX MNXR94967

4. acetyl-CoA:propanoyl-CoA 2-C-acetyltransferase, EC 2.3.1.9, 2.3.1.16
   Acetyl-CoA + Propionyl-CoA <-> CoA + 2-Methylacetoacetyl-CoA  (cytosol)
   Genes: OCPOBL_18985
   KEGG R00927; MetaNetX MNXR95195

5. butanoyl-CoA:acetyl-CoA C-butanoyltransferase, EC 2.3.1.9, 2.3.1.16
   Acetyl-CoA + Butyryl-CoA <-> CoA + 3-Oxohexanoyl-CoA  (cytosol)
   Genes: OCPOBL_18985
   KEGG R01177; MetaNetX MNXR95196

6. (S)-Hydroxyhexanoyl-CoA:NAD+ oxidoreductase, EC 1.1.1.35
   NAD + (S)-Hydroxyhexanoyl-CoA <-> H+ + NADH + 3-Oxohexanoyl-CoA  (cytosol)
   Genes: OCPOBL_18975
   KEGG R04748; MetaNetX MNXR100543

7. Octanoyl-CoA:acetyl-CoA C-acyltransferase, EC 2.3.1.9, 2.3.1.16
   Acetyl-CoA + Octanoyl-CoA <-> CoA + 3-Oxodecanoyl-CoA  (cytosol)
   Genes: OCPOBL_18985
   KEGG R03778; MetaNetX MNXR95198

8. (S)-Hydroxydecanoyl-CoA:NAD+ oxidoreductase, EC 1.1.1.35
   NAD + (S)-Hydroxydecanoyl-CoA <-> H+ + NADH + 3-Oxodecanoyl-CoA  (cytosol)
   Genes: OCPOBL_18975
   KEGG R04743; MetaNetX MNXR100545

9. myristoyl-CoA:acetylCoA C-myristoyltransferase, EC 2.3.1.9, 2.3.1.16
   Acetyl-CoA + Myristoyl-CoA <-> CoA + 3-Oxopalmitoyl-CoA  (cytosol)
   Genes: OCPOBL_18985
   KEGG R03991; MetaNetX MNXR95203

10. (S)-3-Hydroxyhexadecanoyl-CoA:NAD+ oxidoreductase, EC 1.1.1.35
   NAD + (S)-3-Hydroxyhexadecanoyl-CoA <-> H+ + NADH + 3-Oxopalmitoyl-CoA  (cytosol)
   Genes: OCPOBL_18975
   KEGG R04737; MetaNetX MNXR100548

11. Decanoyl-CoA:acetyl-CoA C-acyltransferase, EC 2.3.1.9, 2.3.1.16
   Acetyl-CoA + Decanoyl-CoA <-> CoA + 3-Oxododecanoyl-CoA  (cytosol)
   Genes: OCPOBL_18985
   KEGG R04742; MetaNetX MNXR95200

12. (S)-3-Hydroxydodecanoyl-CoA:NAD+ oxidoreductase, EC 1.1.1.35
   NAD + (S)-3-Hydroxydodecanoyl-CoA <-> H+ + NADH + 3-Oxododecanoyl-CoA  (cytosol)
   Genes: OCPOBL_18975
   KEGG R04741; MetaNetX MNXR100546

13. Hexanoyl-CoA:acetyl-CoA C-acyltransferase, EC 2.3.1.9, 2.3.1.16
   Acetyl-CoA + Hexanoyl-CoA <-> CoA + 3-Oxooctanoyl-CoA  (cytosol)
   Genes: OCPOBL_18985
   KEGG R04747; MetaNetX MNXR109092

14. (S)-Hydroxyoctanoyl-CoA:NAD+ oxidoreductase, EC 1.1.1.35
   NAD + (S)-Hydroxyoctanoyl-CoA <-> H+ + NADH + 3-Oxooctanoyl-CoA  (cytosol)
   Genes: OCPOBL_18975
   KEGG R04745; MetaNetX MNXR100544

15. rxn03796, EC 2.3.1.9, 2.3.1.16
   CoA + Benzoyl acetyl-CoA <-> H+ + Acetyl-CoA + Benzoyl-CoA  (cytosol)
   Genes: OCPOBL_18985
   KEGG R05506; MetaNetX MNXR109642

16. Acyl-CoA:acetyl-CoA C-acyltransferase, EC 2.3.1.9, 2.3.1.16
   Acetyl-CoA + Acyl-CoA <-> CoA + 3-Oxoacyl-CoA  (cytosol)
   Genes: OCPOBL_18985
   KEGG R00391; MetaNetX MNXR100928

17. (3S)-3-Hydroxyacyl-CoA:NAD+ oxidoreductase, EC 1.1.1.35
   NAD + (S)-3-Hydroxyacyl-CoA <-> H+ + NADH + 3-Oxoacyl-CoA  (cytosol)
   Genes: OCPOBL_18975
   KEGG R01778; MetaNetX MNXR100551

18. Lauroyl-CoA:acetyl-CoA C-acyltransferase, EC 2.3.1.9, 2.3.1.16
   Acetyl-CoA + Lauroyl-CoA <-> CoA + 3-Oxotetradecanoyl-CoA  (cytosol)
   Genes: OCPOBL_18985
   KEGG R03858; MetaNetX MNXR95201

19. (S)-3-Hydroxytetradecanoyl-CoA:NAD+ oxidoreductase, EC 1.1.1.35
   H+ + NADH + 3-Oxotetradecanoyl-CoA -> NAD + (S)-3-Hydroxytetradecanoyl-CoA  (cytosol)
   Genes: OCPOBL_18975
   KEGG R04739; MetaNetX MNXR100547

20. rxn07681, EC 2.3.1.9, 2.3.1.16
   Acetyl-CoA + OPC6-CoA <-> CoA + 3-Oxo-OPC8-CoA  (cytosol)
   Genes: OCPOBL_18985
   KEGG R07891; MetaNetX MNXR111474

21. rxn07680, EC 1.1.1.35
   NAD + 3-Hydroxy-OPC8-CoA <-> H+ + NADH + 3-Oxo-OPC8-CoA  (cytosol)
   Genes: OCPOBL_18975
   KEGG R07890; MetaNetX MNXR111473

22. rxn07685, EC 2.3.1.9, 2.3.1.16
   Acetyl-CoA + OPC4-CoA <-> CoA + 3-Oxo-OPC6-CoA  (cytosol)
   Genes: OCPOBL_18985
   KEGG R07895; MetaNetX MNXR111478

23. rxn07684, EC 1.1.1.35
   NAD + 3-Hydroxy-OPC6-CoA <-> H+ + NADH + 3-Oxo-OPC6-CoA  (cytosol)
   Genes: OCPOBL_18975
   KEGG R07894; MetaNetX MNXR111477

24. rxn07689, EC 2.3.1.9, 2.3.1.16
   Acetyl-CoA + (+)-7-Isojasmonic acid CoA <-> CoA + 3-Oxo-OPC4-CoA  (cytosol)
   Genes: OCPOBL_18985
   KEGG R07899; MetaNetX MNXR111482

25. rxn07688, EC 1.1.1.35
   NAD + 3-Hydroxy-OPC4-CoA <-> H+ + NADH + 3-Oxo-OPC4-CoA  (cytosol)
   Genes: OCPOBL_18975
   KEGG R07898; MetaNetX MNXR111481

26. rxn07727, EC 2.3.1.9, 2.3.1.16
   Acetyl-CoA + (4Z,7Z,10Z,13Z,16Z,19Z)-Docosahexaenoyl-CoA <-> CoA + (6Z,9Z,12Z,15Z,18Z,21Z)-3-Oxotetracosahexa-6,9,12,15,18,21-enoyl-CoA  (cytosol)
   Genes: OCPOBL_18985
   KEGG R07937; MetaNetX MNXR111520

27. rxn07743, EC 2.3.1.9, 2.3.1.16
   Acetyl-CoA + (4Z,7Z,10Z,13Z,16Z)-Docosapentaenoyl-CoA <-> CoA + (6Z,9Z,12Z,15Z,18Z)-3-Oxotetracosapenta-6,9,12,15,18-enoyl-CoA  (cytosol)
   Genes: OCPOBL_18985
   KEGG R07953; MetaNetX MNXR111536

28. 7-methyl-3-oxo-6-octenoyl-CoA:acetyl-CoA C-acyltransferase, EC 2.3.1.9, 2.3.1.16
   CoA + 7-Methyl-3-oxo-6-octenoyl-CoA <-> Acetyl-CoA + 5-Methylhex-4-enoyl-CoA  (cytosol)
   Genes: OCPOBL_18985
   KEGG R08091; MetaNetX MNXR111670

29. 3-methylcrotonyl-CoA:acetyl-CoA C-acyltransferase, EC 2.3.1.9, 2.3.1.16
   CoA + 5-Methyl-3-oxo-4-hexenoyl-CoA <-> H+ + Acetyl-CoA + Dimethylacryloyl-CoA  (cytosol)
   Genes: OCPOBL_18985
   KEGG R08095; MetaNetX MNXR111674

30. (S)-3-Hydroxybutanoyl-CoA:NAD+ oxidoreductase, EC 1.1.1.35
   NAD + (S)-3-Hydroxybutyryl-CoA <-> H+ + NADH + Acetoacetyl-CoA  (cytosol)
   Genes: OCPOBL_18975
   KEGG R01975; MetaNetX MNXR100541

31. 3alpha,7alpha,24-trihydroxy-5beta-cholestanoyl-CoA:NAD+ oxidoreductase, EC 1.1.1.35
   NAD + 3alpha,7alpha,24-Trihydroxy-5beta-cholestanoyl-CoA <-> H+ + NADH + 3alpha,7alpha-Dihydroxy-5beta-24-oxocholestanoyl-CoA  (cytosol)
   Genes: OCPOBL_18975
   KEGG R04810; MetaNetX MNXR109134

32. acetyl-CoA C-acyltransferase, putative / 3-ketoacyl-CoA thiolase, putative, EC 2.3.1.9, 2.3.1.16
   CoA + 3alpha,7alpha-Dihydroxy-5beta-24-oxocholestanoyl-CoA -> Propionyl-CoA + Chenodeoxyglycocholoyl-CoA  (cytosol)
   Genes: OCPOBL_18985

33. 3alpha,7alpha,12alpha,24-tetrahydroxy-5beta-cholestanoyl-CoA:NAD+ oxidoreductase, EC 1.1.1.35
   NAD + 3alpha,7alpha,12alpha,24-Tetrahydroxy-5beta-cholestanoyl-CoA <-> H+ + NADH + 3alpha,7alpha,12alpha-Trihydroxy-5beta-24-oxocholestanoyl-CoA  (cytosol)
   Genes: OCPOBL_18975
   KEGG R04812; MetaNetX MNXR109136

34. 3alpha,7alpha,12alpha,24-tetrahydroxy-5beta-cholestanoyl-CoA:NAD+ oxidoreductase, EC 1.1.1.35
   NAD + (24R,25R)-3alpha,7alpha,12alpha,24-Tetrahydroxy-5beta-cholestan-26- oyl-CoA <-> H+ + NADH + 3alpha,7alpha,12alpha-Trihydroxy-5beta-24-oxocholestanoyl-CoA  (cytosol)
   Genes: OCPOBL_18975

35. (3S)-3-Hydroxyacyl-CoA:NAD+ oxidoreductase, EC 1.1.1.35
   NAD + (Hydroxymethylphenyl)succinyl-CoA <-> H+ + NADH + Benzoylsuccinyl-CoA  (cytosol)
   Genes: OCPOBL_18975
   KEGG R05575; MetaNetX MNXR109693

36. (S)-3-hydroxyacyl-CoA:NAD+ oxidoreductase, EC 1.1.1.35
   H+ + NADH + 3-Oxoadipyl-CoA -> NAD + (3S)-3-Hydroxyadipyl-CoA  (cytosol)
   Genes: OCPOBL_18975
   KEGG R06941; MetaNetX MNXR100555

37. 3-hydroxy-5-methylhex-4-enoyl-CoA:NAD+ oxidoreductase, EC 1.1.1.35
   NAD + 3-Hydroxy-5-methylhex-4-enoyl-CoA <-> H+ + NADH + 5-Methyl-3-oxo-4-hexenoyl-CoA  (cytosol)
   Genes: OCPOBL_18975
   KEGG R08094; MetaNetX MNXR111673

38. 3-hydroxyacyl-CoA dehydrogenase (3-oxooctadecanoyl-CoA), EC 1.1.1.35
   NAD + (S)-3-Hydroxyoctadecanoyl-CoA -> H+ + NADH + 3-Oxostearoyl-CoA  (cytosol)
   Genes: OCPOBL_18975

39. 3-ketoacyl-CoA thiolase, EC 2.3.1.9, 2.3.1.16
   CoA + 3-Oxostearoyl-CoA -> H+ + Acetyl-CoA + Palmitoyl-CoA  (cytosol)
   Genes: OCPOBL_18985

40. 3-Hydroxy-2-methylpropanoate:NAD+ oxidoreductase, EC 1.1.1.35
   NAD + (2R)-3-hydroxy-2-methylpropanoate <-> H+ + NADH + (2S)-2-methyl-3-oxopropanoate  (cytosol)
   Genes: OCPOBL_18975

Genes: OCPOBL_13470, OCPOBL_18985, OCPOBL_18975, OCPOBL_04225